# Cationic antimicrobial peptide (CAMP) resistance - Bacillus sp. BD59S
KEGG pathway babd01503
Organism: Bacillus sp. BD59S (Prokaryotes > Bacteria > Bacilli > Bacillus)
Genes are placed on KEGG's reference pathway by orthology. The organism may not use every step.
Only part of this genome's gene assignments is listed here.
Class: Human Diseases > Drug resistance: antimicrobial

Genes
- dltA (EKQ63_08535): D-alanine--poly(phosphoribitol) ligase subunit 1 [K03367; EC 6.1.1.13]
- dltD (EKQ63_08520): D-alanine transfer protein [K03740]
- dltD (EKQ63_15070): D-alanine transfer protein [K03740]
